Cardiolipin Biosynthesis CL(14:0/20:4(5Z,8Z,11Z,14Z)/16:1(9Z)/20:2(11Z,14Z)) (PW203774)

Organism: Homo sapiens
Category: Metabolic

Description:
Cardiolipin (CL) is an important component of the inner mitochondrial membrane where it constitutes about 20% of the total lipid composition. It is essential for the optimal function of numerous enzymes that are involved in mitochondrial energy metabolism (Wikipedia). Cardiolipin biosynthesis occurs mainly in the mitochondria, but there also exists an alternative synthesis route for CDP-diacylglycerol that takes place in the endoplasmic reticulum. This second route may supplement this pathway. All membrane-localized enzymes are coloured dark green in the image. First, dihydroxyacetone phosphate (or glycerone phosphate) from glycolysis is used by the cytosolic enzyme glycerol-3-phosphate dehydrogenase [NAD(+)] to synthesize sn-glycerol 3-phosphate. Second, the mitochondrial outer membrane enzyme glycerol-3-phosphate acyltransferase esterifies an acyl-group to the sn-1 position of sn-glycerol 3-phosphate to form 1-acyl-sn-glycerol 3-phosphate (lysophosphatidic acid or LPA). Third, the enzyme 1-acyl-sn-glycerol-3-phosphate acyltransferase converts LPA into phosphatidic acid (PA or 1,2-diacyl-sn-glycerol 3-phosphate) by esterifying an acyl-group to the sn-2 position of the glycerol backbone. PA is then transferred to the inner mitochondrial membrane to continue cardiolipin synthesis. Fourth, magnesium-dependent phosphatidate cytidylyltransferase catalyzes the conversion of PA into CDP-diacylglycerol. Fifth, CDP-diacylglycerol--glycerol-3-phosphate 3-phosphatidyltransferase synthesizes phosphatidylglycerophosphate (PGP). Sixth, phosphatidylglycerophosphatase and protein-tyrosine phosphatase dephosphorylates PGP to form phosphatidylglycerol (PG). Last, cardiolipin synthase catalyzes the synthesis of cardiolipin by transferring a phosphatidyl group from a second CDP-diacylglycerol to PG. It requires a divalent metal cation cofactor.

Reactions among these elements:
1. Dihydroxyacetone phosphate + NADH => Glycerol 3-phosphate + NAD; catalyst: Glycerol-3-phosphate dehydrogenase [NAD(+)], cytoplasmic (GPD1)
2. CDP-DG(14:0/20:4(5Z,8Z,11Z,14Z)) + Glycerol 3-phosphate => PGP(14:0/20:4(5Z,8Z,11Z,14Z)) + Cytidine monophosphate; catalyst: CDP-diacylglycerol--glycerol-3-phosphate 3-phosphatidyltransferase, mitochondrial
3. Tetradecanoyl-CoA  + Glycerol 3-phosphate => Coenzyme A + LysoPA(14:0/0:0); catalyst: Glycerol-3-phosphate acyltransferase (GPAM), glycerol-3-phosphate acyltransferase
4. LysoPA(14:0/0:0) + Arachidonyl-CoA => Coenzyme A + PA(14:0/20:4(5Z,8Z,11Z,14Z)); catalyst: 1-Acyl-sn-glycerol-3-phosphate acyltransferase epsilon

Proteins:
Glycerol-3-phosphate dehydrogenase [NAD(+)], cytoplasmic (GPD1, P21695); 1-Acyl-sn-glycerol-3-phosphate acyltransferase epsilon (AGPAT5, Q9NUQ2); Phosphatidate cytidylyltransferase 2 (CDS2, O95674); CDP-diacylglycerol--glycerol-3-phosphate 3-phosphatidyltransferase, mitochondrial (PGS1, Q32NB8); Phosphatidylglycerophosphatase and protein-tyrosine phosphatase 1 (PTPMT1, Q8WUK0); Cardiolipin synthase (CRLS1, Q9UJA2); Glycerol-3-phosphate acyltransferase

Genes in the diagram:
GPAM

Metabolites:
Arachidonyl-CoA; CDP-DG(14:0/20:4(5Z,8Z,11Z,14Z)); Coenzyme A; Cytidine monophosphate; Cytidine triphosphate; Dihydroxyacetone phosphate; Glycerol 3-phosphate; Hydrogen Ion; LysoPA(14:0/0:0); NAD; NADH; PA(14:0/20:4(5Z,8Z,11Z,14Z)); PG(16:0/16:0); PGP(14:0/20:4(5Z,8Z,11Z,14Z)); Phosphate; Pyrophosphate; Tetradecanoyl-CoA ; Water

References:
PMID 16678169, PMID 21173190, PMID 22409430, PMID 18238778